# Triacylglycerol Metabolism TG(10:0/18:0/28:0) (SMP0007002, PW007860)

Organism: Saccharomyces cerevisiae
Category: Metabolite Pathway / Metabolic

## Reactions
1. long-chain fatty acyl-CoA + Glycerol 3-phosphate => Coenzyme A + LPA(10:0/0:0); enzyme: Glycerol-3-phosphate O-acyltransferase (GPT2, SCT1); EC 2.3.1.15,2.3.1.42
2. LPA(10:0/0:0) + long-chain fatty acyl-CoA => Coenzyme A + PA(10:0/18:0); enzyme: oleoyl-CoA: lysophosphatidate acyltransferase (LOA1, ALE1, TGL4, SLC1, TGL5); EC 2.3.1.23,2.3.1.51
3. Water + PA(10:0/18:0) => DG(10:0/28:0/0:0) + Phosphate; enzyme: Phosphatidic acid phosphohydrolase 1 (PAH1); EC 3.1.3.4
4. Water + DG(10:0/28:0/0:0) => Palmitic acid + Hydrogen Ion + MG(18:0/0:0/0:0); enzyme: Lipase 3 (TGL3); EC 3.1.1.3
5. Water + MG(18:0/0:0/0:0) => Glycerol + Palmitic acid + Hydrogen Ion; enzyme: Monoglyceride lipase (YJU3); EC 3.1.1.23
6. DG(10:0/28:0/0:0) + MG(18:0/0:0/0:0) => TG(10:0/18:0/28:0)
7. Water + TG(10:0/18:0/28:0) => DG(10:0/28:0/0:0) + Hydrogen Ion + Fatty Acid; enzyme: triacylglycerol lipase complex (TGL3, TGL4, TGL5, TGL1, TGL2); EC 3.1.1.13
8. DG(10:0/28:0/0:0) + Cytidine triphosphate => CDP + Hydrogen Ion + PA(10:0/18:0); enzyme: CTP-dependent diacylglycerol kinase 1 (DGK1); EC 2.7.1.174
9. DG(10:0/28:0/0:0) + long-chain fatty acyl-CoA => Coenzyme A + TG(10:0/18:0/28:0); enzyme: Diacylglycerol O-acyltransferase 1 (DGA1); EC 2.3.1.20,2.3.1.22
10. long-chain fatty acyl-CoA + Glycerol 3-phosphate => Coenzyme A + LPA(10:0/0:0); enzyme: glycerol-3-phosphate O-acyltransferase / dihydroxyacetone phosphate acyltransferase (GPT2); EC 2.3.1.15,2.3.1.42

## Proteins
Lipase 3 (TGL3, P40308); Lipase 2 (TGL2, P54857); Lipase 5 (TGL5, Q12043); Lipase 4 (TGL4, P36165); Diacylglycerol O-acyltransferase 1 (DGA1, Q08650); Sterol esterase TGL1 (TGL1, P34163); Monoglyceride lipase (YJU3, P28321); Glycerol-3-phosphate O-acyltransferase 2 (GPT2, P36148); Glycerol-3-phosphate O-acyltransferase 1 (SCT1, P32784); acyl-CoA:lyso-phospholipid acyltransferase (ALE1, Q08548); Probable 1-acyl-sn-glycerol-3-phosphate acyltransferase (SLC1, P33333); Lysophosphatidic acid:oleoyl-CoA acyltransferase 1 (LOA1, Q06508); glycerol-3-phosphate O-acyltransferase / dihydroxyacetone phosphate acyltransferase (GPT2, P36148); CTP-dependent diacylglycerol kinase 1 (DGK1, Q12382); Phosphatidic acid phosphohydrolase 1 (PAH1, P32567)

## Metabolites
CDP; Coenzyme A; Cytidine triphosphate; DG(10:0/28:0/0:0); Fatty Acid; Glycerol; Glycerol 3-phosphate; Hydrogen Ion; LPA(10:0/0:0); MG(18:0/0:0/0:0); PA(10:0/18:0); Palmitic acid; Phosphate; TG(10:0/18:0/28:0); Water; long-chain fatty acyl-CoA

## Summary
A triglyceride (TG, triacylglycerol, TAG, or triacylglyceride) is an ester derived from glycerol and three fatty acids. The biosynthesis of triacylglycerol is localized to the endoplasmic reticulum membrane and starts with glycerol 3-phosphate reacting with acyl-CoA through a glycerol-3-phosphate O-acyltransferase resulting in the release of lysophosphatidic acid (LPA). This, in turn, reacts with an acyl-CoA through a lipase complex resulting in the release of CoA and phosphatidic acid. Phosphatidic acid reacts with water through a phosphatidic acid phosphohydrolase 1 resulting in the release of a phosphate and a diacylglycerol. This reaction can be reversed through a CTP-dependent diacylglycerol kinase. The diacylglycerol reacts in the endoplasmic reticulum with an acyl-CoA through a diacylglycerol O-acyltransferase resulting in the release of coenzyme A and a triacylglycerol. Triacylglycerol metabolism begins with a reaction with water through lipase resulting in the release of a fatty acid, hydrogen ion, and a diacylglycerol. Diacylglycerol then reacts with a lipase 3 resulting in the release of a fatty acid and a monoacylglycerol. Monoacylglycerol reacts with monoglyceride lipase resulting in the release of a fatty acid in glycerol.

## References
PMID 10515935, PMID 16916618, PMID 16267052, PMID 22345606, PMID 11544256, PMID 8196765, PMID 24374639, PMID 7608137, PMID 1332308, PMID 9169874, PMID 8972579, PMID 8203164, PMID 8408076, PMID 9169867